One subsystem of AGORA 1.03 Propionibacterium acnes KPA171202, a genome-scale metabolic model of Propionibacterium acnes KPA171202: 17 reactions and 22 genes.

- L-aspartate(1-) + ATP → 4-Phospho-L-aspartate + ADP in the cytosol. aspartate kinase, irreversible, encoded by g.580.peg.896.
- L-Aspartate 4-semialdehyde + Nicotinamide adenine dinucleotide phosphate + hydrogenphosphate ⇌ 4-Phospho-L-aspartate + proton + Nicotinamide adenine dinucleotide phosphate - reduced in the cytosol. aspartate-semialdehyde dehydrogenase (EC 1.2.1.11), encoded by 267747.1.peg.309.
- Choline + Nicotinamide adenine dinucleotide → betaine aldehyde + proton + Nicotinamide adenine dinucleotide - reduced in the cytosol. choline dehydrogenase (EC 1.1.1, 1.1.1.1), encoded by g.580.peg.1484 or g.580.peg.1534 or g.580.peg.1438.
- L-homoserine + Nicotinamide adenine dinucleotide ⇌ L-Aspartate 4-semialdehyde + proton + Nicotinamide adenine dinucleotide - reduced in the cytosol. homoserine dehydrogenase (NADH), encoded by 267747.1.peg.1240.
- L-homoserine + Nicotinamide adenine dinucleotide phosphate ⇌ L-Aspartate 4-semialdehyde + proton + Nicotinamide adenine dinucleotide phosphate - reduced in the cytosol. homoserine dehydrogenase (NADPH) (EC 1.1.1.3), encoded by 267747.1.peg.1240.
- ATP + L-homoserine → ADP + proton + O-phosphonato-L-homoserine(2-) in the cytosol. homoserine kinase (EC 2.7.1.39), encoded by 267747.1.peg.1238.
- Water + O-phosphonato-L-homoserine(2-) → hydrogenphosphate + L-threonine in the cytosol. Threonine Synthase (EC 4.2.3.1), encoded by 267747.1.peg.1239.
- Nicotinamide adenine dinucleotide + L-threonine → L-2-amino-3-oxobutanoic acid + proton + Nicotinamide adenine dinucleotide - reduced in the cytosol. L-threonine dehydrogenase (EC 1.1.1.103), encoded by 267747.1.peg.388.
- Acetyl-CoA + Glycine ⇌ L-2-amino-3-oxobutanoic acid + Coenzyme A in the cytosol. glycine C-acetyltransferase (EC 2.3.1.29, 2.3.1.37), encoded by 267747.1.peg.389.
- L-threonine → 2-Oxobutanoate + Ammonium in the cytosol. L-Threonine Deaminase (EC 4.3.1.19), no gene assigned.
- 3-Phospho-D-glycerate + Nicotinamide adenine dinucleotide ⇌ 3-phosphonatooxypyruvate(3-) + proton + Nicotinamide adenine dinucleotide - reduced in the cytosol. 3-Phospho-D-glycerateNAD+ 2-oxidoreductase, encoded by 267747.1.peg.1255 or 267747.1.peg.2189 or 267747.1.peg.366.
- 3-phosphonatooxypyruvate(3-) + L-glutamate(1-) → 2-Oxoglutarate + O-Phospho-L-serine in the cytosol. Phosphoserine Transaminase (EC 2.6.1.52), encoded by 267747.1.peg.470.
- Water + O-Phospho-L-serine → hydrogenphosphate + L-serine in the cytosol. Phosphoserine Phosphatase (L-Serine) (EC 3.1.3.3), encoded by 267747.1.peg.1999.
- L-serine + 5,6,7,8-Tetrahydrofolate ⇌ Glycine + Water + 5,10-Methylenetetrahydrofolate in the cytosol. Glycine Hydroxymethyltransferase, Reversible (EC 2.1.2.1), encoded by 267747.1.peg.358.
- Glycine + proton + Lipoylprotein → S-Aminomethyldihydrolipoylprotein + carbon dioxide in the cytosol. glycine-cleavage complex (EC 1.4.4.2), encoded by g.580.peg.2094.
- S-Aminomethyldihydrolipoylprotein + 5,6,7,8-Tetrahydrofolate → Dihydrolipolprotein + 5,10-Methylenetetrahydrofolate + Ammonium in the cytosol. glycine cleavage complex (EC 2.1.2.10), encoded by ((g.580.peg.2188) and (g.580.peg.2193 or g.580.peg.546)) or ((g.580.peg.293)).
- Dihydrolipolprotein + Nicotinamide adenine dinucleotide → proton + Lipoylprotein + Nicotinamide adenine dinucleotide - reduced in the cytosol. glycine-cleavage complex (EC 1.8.1.4), encoded by ((g.580.peg.828)) or ((g.580.peg.2094) and (g.580.peg.546 or g.580.peg.2193)) or ((g.580.peg.546 or g.580.peg.2193)).

Subsystem: Glycine, serine, alanine, and threonine metabolism